halo_metacyc_kegg (Halo-GEM): One carbon pool by folate
Organism: an organism that the file does not name
7 reactions and 3 genes.

1. 5-methyltetrahydrofolate:NADP+ oxidoreductase, EC 1.5.1.20
   5-methyltetrahydropteroyl mono-L-glutamate + NADP+ <=> 5,10-methylenetetrahydropteroyl mono-L-glutamate + NADPH + H+  (system)
   Genes: TD01GL000058

2. rxn03005, EC 2.1.2.2
   5,10-methenyltetrahydrofolate mono-L-glutamate + N1-(5-phospho-beta-D-ribosyl)glycinamide + H2O <=> N2-formyl-N1-(5-phospho-beta-D-ribosyl)glycinamide + 5,6,7,8-tetrahydrofolate  (system)
   Genes: TD01GL001653

3. 5,6,7,8-tetrahydrofolate:NAD+ oxidoreductase, EC 1.5.1.3
   NAD+ + 5,6,7,8-tetrahydrofolate <=> 7,8-dihydrofolate monoglutamate + NADH + H+  (system)
   Genes: TD01GL002539

4. dihydrofolate:NAD+ oxidoreductase, EC 1.5.1.3
   7,8-dihydrofolate monoglutamate + NAD+ <=> Folate + NADH + H+  (system)
   Genes: TD01GL002539

5. 5,6,7,8-tetrahydrofolate:NAD+ oxidoreductase, EC 1.5.1.3
   2 NAD+ + 5,6,7,8-tetrahydrofolate <=> Folate + 2 NADH + 2 H+  (system)
   Genes: TD01GL002539

6. 5,6,7,8-tetrahydrofolate:NADP+ oxidoreductase, EC 1.5.1.3
   2 NADP+ + 5,6,7,8-tetrahydrofolate <=> Folate + 2 NADPH + 2 H+  (system)
   Genes: TD01GL002539

7. dihydrofolate:NADP+ oxidoreductase, EC 1.5.1.3
   7,8-dihydrofolate monoglutamate + NADP+ <=> Folate + NADPH + H+  (system)
   Genes: TD01GL002539

Genes: TD01GL002539, TD01GL000058, TD01GL001653